Organism: Buchnera aphidicola str. Cc (Cinara cedri)
Category: Metabolite Pathway / Metabolic
Propagated by homology from SMP0001898

## Description
Cobinamide is incorporated from the extracellular space through a transport system into the cytosol. Once inside the cytosol, cobinamide interacts with ATP through a cobinamide adenosyl transferase resulting in the release of a triphosphate and an adenosylcobinamide. The latter compound is then phosphorylated through an ATP-dependent cobinamide kinase resulting in the release of ADP, a hydrogen ion and adenosyl-cobinamide phosphate. This last compound then interacts with GTP and a hydrogen ion through a cobinamide-P guanylyltransferase resulting in the release of a pyrophosphate and an adenosylcobinamide-GDP. A dimethylbenzimidazole interacts with a nicotinate D-ribonucleotide through a nicotinate-nucleotide dimethylbenzumidazole phosphoribosyltransferase resulting in the release of a nicotinate, a hydrogen ion and an alpha-ribazole 5' phosphate. The adenosylcobinamide-GDP and the alpha-ribazole 5' phosphate interact together through a cobalamin 5' phosphate synthase resulting in the release of a hydrogen ion, a GMP and Adenosylcobalamin 5'-phosphate. The latter compound then interacts with a water molecule through an adenosylcbalamin 5' phosphate phosphatase resulting in the release of a phosphate and a coenzyme B12. Likewise a cobalamin molecule can interact with ATP through a cobalamin adenosyltransferase resulting in the release of a triphosphate and a coenzyme B12

Pathway: Adenosylcobalamin Salvage from Cobinamide (SMP0464232)